De Novo Triacylglycerol Biosynthesis TG(22:0/i-18:0/a-13:0) (PW144067)

Organism: Mus musculus
Category: Metabolic
Propagated by homology from PW037567

Summary
A triglyceride (TG, triacylglycerol, TAG, or triacylglyceride) is an ester derived from glycerol and three fatty acids. Triglycerides are the main constituents of body fat in humans and other animals, as well as vegetable fat. They are also present in the blood to enable the bidirectional transference of adipose fat and blood glucose from the liver, and are a major component of human skin oils. (Wikipedia) De novo biosynthesis of triglycerides is also known as the phosphatidic acid pathway, and it is mainly associated with the liver and adipose tissue. All membrane-localized enzymes are coloured dark green in the image. First, dihydroxyacetone phosphate (or glycerone phosphate) from glycolysis is used by the cytosolic enzyme glycerol-3-phosphate dehydrogenase [NAD(+)] to synthesize sn-glycerol 3-phosphate. Second, the mitochondrial outer membrane enzyme glycerol-3-phosphate acyltransferase esterifies an acyl-group to the sn-1 position of sn-glycerol 3-phosphate to form 1-acyl-sn-glycerol 3-phosphate (lysophosphatidic acid or LPA). The next three steps are localized to the endoplasmic reticulum membrane. The enzyme 1-acyl-sn-glycerol-3-phosphate acyltransferase converts LPA into phosphatidic acid (1,2-diacyl-sn-glycerol 3-phosphate) by esterifying an acyl-group to the sn-2 position of the glycerol backbone. Next, magnesium-dependent phosphatidate phosphatase catalyzes the conversion of phosphatidic acid into diacylglycerol. Last, the enzyme diacylglycerol O-acyltransferase synthesizes triacylglycerol from diacylglycerol and a fatty acyl-CoA.

Proteins
Glycerol-3-phosphate dehydrogenase [NAD(+)], cytoplasmic (Gpd1, P13707); Glycerol-3-phosphate dehydrogenase [NAD(+)], cytoplasmic (Gpd1, Q5DTS5); Glycerol-3-phosphate acyltransferase; 1-acyl-sn-glycerol-3-phosphate acyltransferase

Genes in the diagram
Gpam, Agpat1, Lpin1, Dgat1

Metabolites
Anteisotridecanoyl-CoA; Coenzyme A; DG(22:0/i-18:0/0:0); Dihydroxyacetone phosphate; Docosanoyl-CoA; Glycerol 3-phosphate; Hydrogen Ion; Isooctadecanoyl-CoA; LysoPA(22:0/0:0); NAD; NADH; PA(22:0/i-18:0); Phosphate; TG(22:0/i-18:0/a-13:0); Water

Reactions among these elements
1. Dihydroxyacetone phosphate + NADH => Glycerol 3-phosphate + NAD; catalysed by Glycerol-3-phosphate dehydrogenase [NAD(+)], cytoplasmic (Gpd1)
2. Docosanoyl-CoA + Glycerol 3-phosphate => Coenzyme A + LysoPA(22:0/0:0); catalysed by Glycerol-3-phosphate acyltransferase (Gpam)
3. LysoPA(22:0/0:0) + Isooctadecanoyl-CoA => Coenzyme A + PA(22:0/i-18:0); catalysed by 1-Acyl-sn-glycerol-3-phosphate acyltransferase (Agpat2)
4. PA(22:0/i-18:0) + Water => DG(22:0/i-18:0/0:0) + Phosphate; catalysed by Phosphatidate phosphatase (Lpin1)
5. DG(22:0/i-18:0/0:0) + Anteisotridecanoyl-CoA => TG(22:0/i-18:0/a-13:0) + Coenzyme A; catalysed by Diacylglycerol O-acyltransferase